AGORA2 Staphylococcus epidermidis 528m: Pentose phosphate pathway
Organism: Staphylococcus epidermidis 528m
23 reactions and 21 genes.

- ATP + 2-deoxy-D-ribose => 2-deoxy-D-ribose 5-phosphate(2-) + ADP + H+ in the cytosol. Deoxyribokinase (EC 2.7.1.15), encoded by H701_RS07310.
- 2-deoxy-D-ribose 5-phosphate(2-) <=> Acetaldehyde + Glyceraldehyde 3-phosphate in the cytosol. 2-Deoxy-D-ribose-5-phosphate acetaldehyde-lyase (EC 4.1.2.4), encoded by H701_RS03075.
- Glyceraldehyde 3-phosphate + Sedoheptulose 7-phosphate <=> D-Erythrose 4-phosphate + D-Fructose 6-phosphate in the cytosol. Transaldolase (EC 2.2.1.2), encoded by 1294272.3.2586_41.peg.
- Sedoheptulose 1,7-bisphosphate <=> Dihydroxyacetone phosphate + D-Erythrose 4-phosphate in the cytosol. Sedoheptulose 1,7-bisphosphate D-glyceraldehyde-3-phosphate-lyase (EC 4.1.2.13), encoded by H701_RS03140 or H701_RS04790.
- D-Erythrose 4-phosphate + D-xylulose 5-phosphate(2-) <=> D-Fructose 6-phosphate + Glyceraldehyde 3-phosphate in the cytosol. Transketolase (EC 2.2.1.1), encoded by 1294272.3.2201_42.peg.
- alpha-D-Ribose 5-phosphate + D-xylulose 5-phosphate(2-) <=> Glyceraldehyde 3-phosphate + Sedoheptulose 7-phosphate in the cytosol. Transketolase (EC 2.2.1.1), encoded by 1294272.3.2201_42.peg.
- ATP + Sedoheptulose 7-phosphate => ADP + H+ + Sedoheptulose 1,7-bisphosphate in the cytosol. ATPSedoheptulose 7-phosphate 1-phosphotransferase (EC 2.7.1.11), encoded by H701_RS05400.
- 2-Deoxy-D-ribose 1-phosphate <=> 2-deoxy-D-ribose 5-phosphate(2-) in the cytosol. 2-Deoxy-D-Ribose 1-Phosphate 1, 5-Phosphomutase Ec:5.4.2.7, encoded by H701_RS03085.
- beta-D-glucose 6-phosphate + NADP+ <=> 6-phospho-D-glucono-1,5-lactone + H+ + NADPH in the cytosol. beta-D-Glucose-6-phosphateNADP+ 1-oxoreductase (EC 1.1.1.49), encoded by 1294272.3.2182_46.peg or 1294272.3.2183_46.peg or 1294272.3.2184_46.peg.
- 6-phospho-D-glucono-1,5-lactone + H2O => 6-Phospho-D-gluconate + H+ in the cytosol. 6-Phosphogluconolactonase (EC 3.1.1.31), encoded by 1294272.3.565_32.peg.
- 6-Phospho-D-gluconate + NADP+ => CO2 + NADPH + D-ribulose 5-phosphate(2-) in the cytosol. Phosphogluconate Dehydrogenase (EC 1.1.1.351, 1.1.1.44), encoded by 1294272.3.1404_18.peg.
- D-ribulose 5-phosphate(2-) <=> D-xylulose 5-phosphate(2-) in the cytosol. Ribulose 5-Phosphate 3-Epimerase (EC 5.1.3.1), encoded by H701_RS01095.
- alpha-D-Ribose 5-phosphate <=> D-ribulose 5-phosphate(2-) in the cytosol. Ribose-5-Phosphate Isomerase (EC 5.3.1.6), encoded by H701_RS06275.
- D-Glucose 6-phosphate + NADP+ => 6-phospho-D-glucono-1,5-lactone + H+ + NADPH in the cytosol. glucose 6-phosphate dehydrogenase, encoded by 1294272.3.2182_46.peg or 1294272.3.2183_46.peg or 1294272.3.2184_46.peg.
- ATP + D-gluconate => 6-Phospho-D-gluconate + ADP + H+ in the cytosol. gluconokinase (EC 2.7.1.12), encoded by H701_RS08570.
- beta D-glucose + NAD+ <=> Gluconolactone + H+ + NADH in the cytosol. beta-D-Glucose:NAD+ 1-oxoreductase (EC 1.1.1.47), encoded by 1294272.3.1043_16.peg or 1294272.3.1044_16.peg.
- beta D-glucose + NADP+ <=> Gluconolactone + H+ + NADPH in the cytosol. beta-D-Glucose:NADP+ 1-oxoreductase (EC 1.1.1.47), encoded by 1294272.3.1043_16.peg or 1294272.3.1044_16.peg.
- alpha-D-Ribose 1-phosphate <=> alpha-D-Ribose 5-phosphate in the cytosol. Phosphopentomutase (EC 5.4.2.-, 5.4.2.2, 5.4.2.7), encoded by H701_RS03085.
- ATP + alpha-D-Ribose 5-phosphate <=> AMP + H+ + 5-Phospho-alpha-D-ribose 1-diphosphate in the cytosol. Phosphoribosylpyrophosphate Synthetase (EC 2.7.6.1), encoded by H701_RS07930.
- ATP + D-ribose => ADP + H+ + alpha-D-Ribose 5-phosphate in the cytosol. Ribokinase (EC 2.7.1.15), encoded by H701_RS07310.
- ATP + D-ribulose => ADP + H+ + D-ribulose 5-phosphate(2-) in the cytosol. D-Ribulokinase (EC 2.7.1.47), encoded by H701_RS06260.
- ATP + L-Ribulose => ADP + H+ + L-Ribulose 5-phosphate in the cytosol. L-ribulokinase (L-ribulose) (EC 2.7.1.16), encoded by H701_RS06260.
- NAD+ + xylitol <=> H+ + NADH + D-xylulose in the cytosol. Xylitol Dehydrogenase (D-Xyulose-Forming) (EC 1.1.1.9), encoded by H701_RS06055.